tetrapyrrole biosynthesis I (from glutamate) in Citrobacter portucalensis
Subsystem of Citrobacter_portucalensis_Metacyc (JunGeng/Microbiota-D3), a genome-scale metabolic model of Citrobacter portucalensis. It holds 6 reactions and 6 genes.

1. glutamate-1-semialdehyde aminotransferase;glutamate-1-semialdehyde 2,1-aminomutase, EC 5.4.3.8
   (S)-4-amino-5-oxopentanoate → 5-aminolevulinate  (system)
   Genes: WP_079934976.1

2. porphobilinogen synthase, EC 4.2.1.24
   2 5-aminolevulinate → porphobilinogen + H+ + 2 H2O  (system)
   Genes: WP_079935131.1

3. porphobilinogen deaminase;hydroxymethylbilane synthase, EC 2.5.1.61
   4 porphobilinogen + H2O → 4 ammonium + preuroporphyrinogen  (system)
   Genes: hemC

4. uroporphyrinogen III synthase;uroporphyrinogen III cosynthetase;uroporphyrinogen-III synthase, EC 4.2.1.75
   preuroporphyrinogen → uroporphyrinogen-III + H2O  (system)
   Genes: hemD

5. glutamatemdashtRNA ligase;glutamyl-tRNAGlu synthetase, EC 6.1.1.17
   ATP + L-glutamate + GLT-tRNAs → AMP + Charged-GLT-tRNAs + diphosphate  (system)
   Genes: gltX

6. glutamyl-tRNA reductase, EC 1.2.1.70
   Charged-GLT-tRNAs + NADPH + H+ → GLT-tRNAs + (S)-4-amino-5-oxopentanoate + NADP+  (system)
   Genes: hemA